Transport, extracellular in an organism or community that the file does not name
Subsystem of SRR9220002.asm1 (Gibbons-Lab/2021_microbiome_course_data), a genome-scale metabolic model of an organism or community that the file does not name. It holds 46 reactions and 25 genes.
The model file names no subsystems; reactions are grouped by the subsystem or pathway that their identifiers have in BiGG, VMH, KEGG or MetaCyc, so a group may be only a fragment of its pathway.

1. Assumed Passive Diffusion into Extracellular Space
   (R)-Propane-1,2-diol [cytosol] <=> (R)-Propane-1,2-diol [extracellular space]

2. L arabinitol transport via passive diffusion
   L Arabinitol [extracellular space] <=> L Arabinitol [cytosol]

3. 4 aminobutyrate reversible transport in via proton symport
   4-Aminobutanoate [extracellular space] + H+ [extracellular space] => 4-Aminobutanoate [cytosol] + H+ [cytosol]
   Genes: k141_16_14

4. Acetaldehyde reversible transport
   Acetaldehyde [extracellular space] <=> Acetaldehyde [cytosol]
   Genes: none (spontaneous)

5. N-acetyl-D-mannosamine transport via PTS
   N-Acetyl-D-mannosamine [extracellular space] + Phosphoenolpyruvate [cytosol] => N-Acetyl-D-mannosamine 6-phosphate [cytosol] + Pyruvate [cytosol]
   Genes: k141_5_108

6. N-acetylneuraminate proton symport
   N-Acetylneuraminate [extracellular space] + H+ [extracellular space] => N-Acetylneuraminate [cytosol] + H+ [cytosol]
   Genes: k141_5_96

7. 2 oxoglutarate reversible transport via symport
   2-Oxoglutarate [extracellular space] + H+ [extracellular space] => 2-Oxoglutarate [cytosol] + H+ [cytosol]
   Genes: k141_28_119 or k141_5_257

8. L alanine reversible transport via proton symport
   L-Alanine [extracellular space] + H+ [extracellular space] => L-Alanine [cytosol] + H+ [cytosol]
   Genes: k141_5_6

9. Alanine-Sodium symporter
   L-Alanine [extracellular space] + Sodium [extracellular space] => L-Alanine [cytosol] + Sodium [cytosol]
   Genes: k141_28_22 or k141_5_6

10. L arganine reversible transport via proton symport
   L-Arginine [extracellular space] + H+ [extracellular space] => L-Arginine [cytosol] + H+ [cytosol]
   Genes: k141_16_14 or k141_28_22

11. ARGtiDF
   L-Arginine [extracellular space] <=> L-Arginine [cytosol]
   Genes: k141_28_22 or k141_5_236

12. CO2 transporter via diffusion
   CO2 [extracellular space] <=> CO2 [cytosol]
   Genes: none (spontaneous)

13. Deoxyribose transport via ABC system
   ATP [cytosol] + Deoxyribose [extracellular space] + H2O [cytosol] => ADP [cytosol] + Deoxyribose [cytosol] + H+ [cytosol] + Phosphate [cytosol]
   Genes: k141_20_177

14. Ethanolamine transport via diffusion  extracellular
   Ethanolamine [extracellular space] <=> Ethanolamine [cytosol]

15. Iron  II  transport
   Fe2+ [extracellular space] => Fe2+ [cytosol]
   Genes: k141_28_375

16. Glycoaldehydye reversible transport
   Glycolaldehyde [extracellular space] <=> Glycolaldehyde [cytosol]

17. Glyceraldehyde facilitated diffusion
   D-Glyceraldehyde [extracellular space] <=> D-Glyceraldehyde [cytosol]
   Genes: k141_16_65

18. Glycolate transport via diffusion
   Glycolate [extracellular space] <=> Glycolate [cytosol]

19. Glycerol transport via channel
   Glycerol [cytosol] <=> Glycerol [extracellular space]
   Genes: k141_16_65

20. Glycine reversible transport via proton symport
   Glycine [extracellular space] + H+ [extracellular space] => Glycine [cytosol] + H+ [cytosol]
   Genes: k141_21_118 or k141_5_6

21. Guanine reversible transport via proton symport
   Guanine [extracellular space] + H+ [extracellular space] => Guanine [cytosol] + H+ [cytosol]
   Genes: k141_5_222

22. H2O transport via diffusion
   H2O [extracellular space] <=> H2O [cytosol]
   Genes: k141_16_65 (can also be spontaneous)

23. Hypoxanthine reversible transport via proton symport
   H+ [extracellular space] + Hypoxanthine [extracellular space] => H+ [cytosol] + Hypoxanthine [cytosol]
   Genes: k141_5_222

24. Potassium reversible transport  via proton symport
   H+ [extracellular space] + Potassium [extracellular space] => H+ [cytosol] + Potassium [cytosol]
   Genes: k141_28_508 or k141_28_509

25. L lysine reversible transport via proton symport
   H+ [extracellular space] + L-Lysine [extracellular space] => H+ [cytosol] + L-Lysine [cytosol]
   Genes: k141_16_14

26. LYStiDF
   L-Lysine [extracellular space] <=> L-Lysine [cytosol]
   Genes: k141_16_14 or k141_28_22 or k141_5_236

27. Maltotetraose transport via ABC system, EC 3.6.3
   ATP [cytosol] + H2O [cytosol] + Maltotetraose [extracellular space] => ADP [cytosol] + H+ [cytosol] + Maltotetraose [cytosol] + Phosphate [cytosol]
   Genes: k141_12_16 and k141_12_17

28. Maltose transport in via proton symport
   H+ [extracellular space] + Maltose [extracellular space] => H+ [cytosol] + Maltose [cytosol]
   Genes: k141_5_96

29. D mannose transport in via proton symport
   H+ [extracellular space] + D-Mannose [extracellular space] => H+ [cytosol] + D-Mannose [cytosol]
   Genes: k141_5_96

30. Nicotinic acid transport
   Nicotinate [extracellular space] <=> Nicotinate [cytosol]

31. Sodium proton antiporter  HNA is 11
   H+ [extracellular space] + Sodium [cytosol] => H+ [cytosol] + Sodium [extracellular space]
   Genes: k141_21_120 or k141_28_138 or k141_9_7

32. Nicotinamide acid uptake
   Nicotinamide [extracellular space] <=> Nicotinamide [cytosol]

33. Ammonia reversible transport
   Ammonium [extracellular space] <=> Ammonium [cytosol]
   Genes: k141_5_47

34. NMN permease
   NMN [extracellular space] => NMN [cytosol]

35. Octadecenoate  n C181  transport in via uniport
   Octadecenoate (n-C18:1) [extracellular space] <=> Octadecenoate (n-C18:1) [cytosol]

36. Heme transport
   Protoheme [extracellular space] <=> Protoheme [cytosol]

37. L proline reversible transport via proton symport
   H+ [extracellular space] + L-Proline [extracellular space] => H+ [cytosol] + L-Proline [cytosol]
   Genes: k141_21_118 or k141_21_49 or k141_28_119

38. Na+/Proline-L symporter
   Sodium [extracellular space] + L-Proline [extracellular space] => Sodium [cytosol] + L-Proline [cytosol]
   Genes: k141_21_49

39. Pyruvate transport in via proton symport
   H+ [extracellular space] + Pyruvate [extracellular space] => H+ [cytosol] + Pyruvate [cytosol]
   Genes: k141_20_132

40. Spermidine transport in via proton antiport
   H+ [extracellular space] + Spermidine [cytosol] => H+ [cytosol] + Spermidine [extracellular space]

41. Sucrose transport in via proton symport
   H+ [extracellular space] + Sucrose [extracellular space] => H+ [cytosol] + Sucrose [cytosol]
   Genes: k141_5_96

42. Uracil transport via facilated diffusion
   Uracil [extracellular space] <=> Uracil [cytosol]
   Genes: k141_28_170

43. Urea transport via facilitate diffusion
   Urea [extracellular space] <=> Urea [cytosol]
   Genes: k141_16_65

44. Ornithine transport via diffusion
   Ornithine [extracellular space] <=> Ornithine [cytosol]
   Genes: k141_28_22 or k141_5_236

45. Putrescine/ornithine antiporter
   Ornithine [cytosol] + Putrescine [extracellular space] <=> Ornithine [extracellular space] + Putrescine [cytosol]
   Genes: k141_5_316

46. Orntithine reversible transport in via proton symport
   H+ [extracellular space] + Ornithine [extracellular space] => H+ [cytosol] + Ornithine [cytosol]
   Genes: k141_16_14

Genes: k141_16_14, k141_5_108, k141_5_96, k141_28_119, k141_5_257, k141_5_6, k141_28_22, k141_5_236, k141_20_177, k141_28_375, k141_16_65, k141_21_118, k141_5_222, k141_28_508, k141_28_509, k141_12_16, k141_12_17, k141_21_120, k141_28_138, k141_9_7, k141_5_47, k141_21_49, k141_5_316, k141_20_132, k141_28_170